# Biosynthesis of various plant secondary metabolites - Staphylococcus epidermidis PM221
KEGG pathway sepp00999
Organism: Staphylococcus epidermidis PM221 (Prokaryotes > Bacteria > Bacilli > Staphylococcus)
Genes are placed on KEGG's reference pathway by orthology. The organism may not use every step.
Class: Metabolism > Biosynthesis of other secondary metabolites

Reactions:
  L-Methionine => S-Adenosyl-L-methionine. Orthophosphate + Diphosphate + S-Adenosyl-L-methionine <=> ATP + L-Methionine + H2O (R00177, EC 2.5.1.6). Catalysed by S-adenosylmethionine synthetase: SEB_01481.
  3-Dehydroshikimate => 3,5-Dehydroshikimate. 3-Dehydroshikimate + NADP+ <=> 3,5-Dehydroshikimate + NADPH + H+ (R12885, EC 1.1.1.25). Catalysed by shikimate dehydrogenase: SEB_01304.
